One subsystem of 242619.8 (emmamglass/PATHGENN), a genome-scale metabolic model of Porphyromonas gingivalis W83: 6 reactions and 7 genes.
The model file names no subsystems; reactions are grouped by the subsystem or pathway that their identifiers have in BiGG, VMH, KEGG or MetaCyc, so a group may be only a fragment of its pathway.
Identifiers like pgi:PG_1075 are KEGG genes, often of other species, which seem to stand in for this genome's matching genes.

1. Butanoyl-CoA:acetoacetate CoA-transferase, EC 2.8.3.9
   Acetoacetate + Butyryl-CoA <-> Acetoacetyl-CoA + Butyrate  (cytosol)
   Genes: pgi:PG_1075 or pgi:PG_1066

2. L-3-Aminobutyryl-CoA ammonia-lyase, EC 4.3.1.14
   L-3-Aminobutyryl-CoA -> NH3 + Crotonyl-CoA  (cytosol)
   Genes: pgn:PGN_1163

3. D-2,6-Diaminohexanoic acid 5,6-aminomutase, EC 5.4.3.4
   D-Lysine <-> 2,5-Diaminohexanoate  (cytosol)
   Genes: pgi:PG_1074 or pgi:PG_1073

4. L-Lysine 2,3-aminomutase, EC 5.4.3.2
   L-Lysine <-> L-beta-Lysine  (cytosol)
   Genes: pgi:PG_1070

5. (3S)-3,6-Diaminohexanoate 5,6-aminomutase, EC 5.4.3.3
   L-beta-Lysine <-> (3S,5S)-3,5-Diaminocaproate  (cytosol)
   Genes: pgi:PG_1074 or pgi:PG_1073

6. L-erythro-3,5-diaminohexanoate:NAD+ oxidoreductase (deaminating), EC 1.4.1.11
   H2O + NAD + (3S,5S)-3,5-Diaminocaproate <-> (S)-5-Amino-3-oxohexanoate + NADH + NH3 + H+  (cytosol)
   Genes: pgi:PG_1069

Genes: pgi:PG_1075, pgi:PG_1066, pgn:PGN_1163, pgi:PG_1074, pgi:PG_1073, pgi:PG_1069, pgi:PG_1070

Subsystem: Lysine degradation